D-Glutamine and D-glutamate metabolism in Sandaracinus amylolyticus
Subsystem of KBase model GCF_000737325.1, a genome-scale metabolic model of Sandaracinus amylolyticus. It holds 3 reactions and 3 genes.
The model file names no subsystems; reactions are grouped by the subsystem or pathway that their identifiers have in BiGG, VMH, KEGG or MetaCyc, so a group may be only a fragment of its pathway.

1. UDP-N-acetylmuramate:L-alanine ligase (ADP-forming) (rxn02286_c0), EC 6.3.2.8
   ATP + L-Alanine + UDP-MurNAc -> ADP + Phosphate + H+ + UDP-N-acetylmuramoyl-L-alanine  (cytosol)
   Genes: DB32_RS27470

2. UDP-N-acetylmuramoyl-L-alanine:D-glutamate ligase(ADP-forming) (rxn02008_c0), EC 6.3.2.9
   ATP + D-Glutamate + UDP-N-acetylmuramoyl-L-alanine -> ADP + Phosphate + H+ + UDP-N-acetylmuramoyl-L-alanyl-D-glutamate  (cytosol)
   Genes: DB32_RS21780

3. glutamate racemase (rxn00193_c0), EC 5.1.1.3
   L-Glutamate <-> D-Glutamate  (cytosol)
   Genes: DB32_RS40135

Genes: DB32_RS27470, DB32_RS21780, DB32_RS40135